Pathway: Biosynthesis of secondary metabolites - Shewanella pealeana (part 2 of 3)
KEGG pathway spl01110
Organism: Shewanella pealeana (Prokaryotes > Bacteria > other Gammaproteobacteria > Shewanella)
The steps and any description are KEGG's general ones. This genome's genes are matched to them by orthology.

Phenylalanine biosynthesis, chorismate => phenylpyruvate => phenylalanine (module M00024, complete in this genome)
3) Phenylpyruvate <=> L-Phenylalanine. L-Phenylalanine + 2-Oxoglutarate <=> Phenylpyruvate + L-Glutamate (R00694, EC 2.6.1.1, 2.6.1.57, 2.6.1.9). Catalysed by aspartate aminotransferase: Spea_2070; histidinol-phosphate aminotransferase: Spea_2458, Spea_3654; aromatic-amino-acid transaminase: Spea_2228.

Cysteine biosynthesis, serine => cysteine (module M00021, complete in this genome)
1) L-Serine <=> O-Acetyl-L-serine. L-Serine + Acetyl-CoA <=> O-Acetyl-L-serine + CoA (R00586, EC 2.3.1.30). Catalysed by serine O-acetyltransferase: Spea_1486.
2) O-Acetyl-L-serine + Hydrogen sulfide <=> L-Cysteine. O-Acetyl-L-serine + Hydrogen sulfide <=> L-Cysteine + Acetate (R00897, EC 2.5.1.47). Catalysed by cysteine synthase: Spea_1682, Spea_2347, Spea_3653.

C5 isoprenoid biosynthesis, non-mevalonate pathway (module M00096, partly present)
1) D-Glyceraldehyde 3-phosphate + Pyruvate <=> 1-Deoxy-D-xylulose 5-phosphate. Pyruvate + D-Glyceraldehyde 3-phosphate <=> 1-Deoxy-D-xylulose 5-phosphate + CO2 (R05636, EC 2.2.1.7). Catalysed by 1-deoxy-D-xylulose-5-phosphate synthase: Spea_2991.
2) 1-Deoxy-D-xylulose 5-phosphate <=> 2-C-Methyl-D-erythritol 4-phosphate. 2-C-Methyl-D-erythritol 4-phosphate + NADP+ <=> 1-Deoxy-D-xylulose 5-phosphate + NADPH + H+ (R05688, EC 1.1.1.267). Catalysed by 1-deoxy-D-xylulose-5-phosphate reductoisomerase: Spea_2879.
3) 2-C-Methyl-D-erythritol 4-phosphate <=> 4-(Cytidine 5'-diphospho)-2-C-methyl-D-erythritol. 2-C-Methyl-D-erythritol 4-phosphate + CTP <=> 4-(Cytidine 5'-diphospho)-2-C-methyl-D-erythritol + Diphosphate (R05633, EC 2.7.7.60). Catalysed by 2-C-methyl-D-erythritol 4-phosphate cytidylyltransferase: Spea_1187.
4) 4-(Cytidine 5'-diphospho)-2-C-methyl-D-erythritol <=> 2-Phospho-4-(cytidine 5'-diphospho)-2-C-methyl-D-erythritol. 4-(Cytidine 5'-diphospho)-2-C-methyl-D-erythritol + ATP <=> 2-Phospho-4-(cytidine 5'-diphospho)-2-C-methyl-D-erythritol + ADP (R05634, EC 2.7.1.148). Catalysed by 4-diphosphocytidyl-2-C-methyl-D-erythritol kinase: Spea_3129.
5) 2-Phospho-4-(cytidine 5'-diphospho)-2-C-methyl-D-erythritol <=> 2-C-Methyl-D-erythritol 2,4-cyclodiphosphate. 2-Phospho-4-(cytidine 5'-diphospho)-2-C-methyl-D-erythritol <=> 2-C-Methyl-D-erythritol 2,4-cyclodiphosphate + CMP (R05637, EC 4.6.1.12). Catalysed by 2-C-methyl-D-erythritol 2,4-cyclodiphosphate synthase: Spea_1188.
6) 2-C-Methyl-D-erythritol 2,4-cyclodiphosphate <=> 1-Hydroxy-2-methyl-2-butenyl 4-diphosphate. 2-C-Methyl-D-erythritol 2,4-cyclodiphosphate + 2 Reduced ferredoxin <=> 1-Hydroxy-2-methyl-2-butenyl 4-diphosphate + H2O + 2 Oxidized ferredoxin (R08689, EC 1.17.7.1). Catalysed by (E)-4-hydroxy-3-methylbut-2-enyl-diphosphate synthase: Spea_1305. Alternatively: 1-Hydroxy-2-methyl-2-butenyl 4-diphosphate + H2O + Oxidized flavodoxin <=> 2-C-Methyl-D-erythritol 2,4-cyclodiphosphate + Reduced flavodoxin (R10859, EC 1.17.7.3). Catalysed by (E)-4-hydroxy-3-methylbut-2-enyl-diphosphate synthase: Spea_1305.
7) 1-Hydroxy-2-methyl-2-butenyl 4-diphosphate <=> Isopentenyl diphosphate. 1-Hydroxy-2-methyl-2-butenyl 4-diphosphate + 2 Reduced ferredoxin + 2 H+ <=> Isopentenyl diphosphate + 2 Oxidized ferredoxin + H2O (R05884, EC 1.17.7.4). Catalysed by 4-hydroxy-3-methylbut-2-en-1-yl diphosphate reductase: Spea_1086.
8) Isopentenyl diphosphate <=> Dimethylallyl diphosphate. Reaction R01123. No gene is listed for this step.

Lysine biosynthesis, DAP aminotransferase pathway, aspartate => lysine (module M00527, partly present)
1) L-Aspartate <=> 4-Phospho-L-aspartate. Reaction R00480 (Spea_0735, Spea_1066, Spea_0561), as in step 1 of module M00018.
2) 4-Phospho-L-aspartate <=> L-Aspartate 4-semialdehyde. Reaction R02291 (Spea_1613), as in step 2 of module M00018.
3) L-Aspartate 4-semialdehyde <=> (2S,4S)-4-Hydroxy-2,3,4,5-tetrahydrodipicolinate. L-Aspartate 4-semialdehyde + Pyruvate <=> (2S,4S)-4-Hydroxy-2,3,4,5-tetrahydrodipicolinate + H2O (R10147, EC 4.3.3.7). Catalysed by 4-hydroxy-tetrahydrodipicolinate synthase: Spea_1980.
4) (2S,4S)-4-Hydroxy-2,3,4,5-tetrahydrodipicolinate <=> 2,3,4,5-Tetrahydrodipicolinate. 2,3,4,5-Tetrahydrodipicolinate + NAD+ + H2O <=> (2S,4S)-4-Hydroxy-2,3,4,5-tetrahydrodipicolinate + NADH + H+ (R04198, EC 1.17.1.8). Catalysed by 4-hydroxy-tetrahydrodipicolinate reductase: Spea_3076. Alternatively: 2,3,4,5-Tetrahydrodipicolinate + NADP+ + H2O <=> (2S,4S)-4-Hydroxy-2,3,4,5-tetrahydrodipicolinate + NADPH + H+ (R04199, EC 1.17.1.8). Catalysed by 4-hydroxy-tetrahydrodipicolinate reductase: Spea_3076.
5) 2,3,4,5-Tetrahydrodipicolinate <=> LL-2,6-Diaminoheptanedioate. Reaction R07613. No gene is listed for this step.
6) LL-2,6-Diaminoheptanedioate <=> meso-2,6-Diaminoheptanedioate (R02735, EC 5.1.1.7). Catalysed by diaminopimelate epimerase: Spea_0378.
7) meso-2,6-Diaminoheptanedioate <=> L-Lysine. meso-2,6-Diaminoheptanedioate <=> L-Lysine + CO2 (R00451, EC 4.1.1.20). Catalysed by diaminopimelate decarboxylase: Spea_0377.

Photorespiration (module M00532, partly present)
1) D-Ribulose 1,5-bisphosphate <=> 2-Phosphoglycolate + 3-Phospho-D-glycerate. Reaction R03140. No gene is listed for this step.
2) 2-Phosphoglycolate <=> Glycolate. 2-Phosphoglycolate + H2O <=> Glycolate + Orthophosphate (R01334, EC 3.1.3.18). Catalysed by phosphoglycolate phosphatase: Spea_0245, Spea_2502.
3) Glycolate + Oxygen <=> Glyoxylate + Hydrogen peroxide. Reaction R00475. No gene is listed for this step.
4) Hydrogen peroxide <=> Oxygen. 2 Hydrogen peroxide <=> Oxygen + 2 H2O (R00009, EC 1.11.1.6). Catalysed by catalase: Spea_0125, Spea_0638.
5) From the product of step 3: Glyoxylate + L-Glutamate <=> 2-Oxoglutarate + Glycine. Glycine + 2-Oxoglutarate <=> Glyoxylate + L-Glutamate (R00372, EC 2.6.1.44). Catalysed by alanine-glyoxylate transaminase / serine-glyoxylate transaminase / serine-pyruvate transaminase: Spea_0350.
- Alternative to step 5: Glyoxylate => Glycine. L-Alanine + Glyoxylate <=> Pyruvate + Glycine (R00369, EC 2.6.1.44). Catalysed by alanine-glyoxylate transaminase / serine-glyoxylate transaminase / serine-pyruvate transaminase: Spea_0350.
6) Glycine <=> L-Serine. 5,10-Methylenetetrahydrofolate + Glycine + H2O <=> Tetrahydrofolate + L-Serine (R00945, EC 2.1.2.1). Catalysed by glycine hydroxymethyltransferase: Spea_1160.
7) L-Serine + Glyoxylate <=> Hydroxypyruvate + Glycine (R00588, EC 2.6.1.45). Catalysed by alanine-glyoxylate transaminase / serine-glyoxylate transaminase / serine-pyruvate transaminase: Spea_0350.
8) Hydroxypyruvate <=> D-Glycerate. D-Glycerate + NAD+ <=> Hydroxypyruvate + NADH + H+ (R01388, EC 1.1.1.29). Catalysed by glycerate dehydrogenase: Spea_0870.
9) D-Glycerate <=> 3-Phospho-D-glycerate. Reaction R01514. No gene is listed for this step.
10) From the product of step 7: Glycine <=> Ammonia. Glycine + Tetrahydrofolate + NAD+ <=> 5,10-Methylenetetrahydrofolate + Ammonia + CO2 + NADH + H+ (R01221, EC 1.4.1.27). Catalysed by glycine cleavage system P protein (glycine dehydrogenase): Spea_3301; dihydrolipoyl dehydrogenase: Spea_0421; glycine cleavage system T protein (aminomethyltransferase): Spea_3303; glycine cleavage system H protein: Spea_3302.

Siroheme biosynthesis, glutamyl-tRNA => siroheme (module M00846, partly present)
1) L-Glutamyl-tRNA(Glu) <=> (S)-4-Amino-5-oxopentanoate. Reaction R04109 (Spea_3127), as in step 2 of module M00121.
2) (S)-4-Amino-5-oxopentanoate <=> 5-Aminolevulinate. Reaction R02272 (Spea_0974), as in step 3 of module M00121.
3) 5-Aminolevulinate <=> Porphobilinogen. Reaction R00036 (Spea_3801), as in step 4 of module M00121.
4) Porphobilinogen <=> Hydroxymethylbilane. Reaction R00084 (Spea_0373), as in step 5 of module M00121.
5) Hydroxymethylbilane <=> Uroporphyrinogen III. Reaction R03165 (Spea_0372), as in step 6 of module M00121.
6) Uroporphyrinogen III <=> Precorrin 2. 2 S-Adenosyl-L-methionine + Uroporphyrinogen III <=> 2 S-Adenosyl-L-homocysteine + Precorrin 2 (R03194, EC 2.1.1.107). Catalysed by uroporphyrin-III C-methyltransferase: Spea_0662, Spea_1808; uroporphyrin-III C-methyltransferase: Spea_0371.
7) Precorrin 2 <=> Sirohydrochlorin. Precorrin 2 + NAD+ <=> Sirohydrochlorin + NADH + H+ (R03947, EC 1.3.1.76). Catalysed by precorrin-2 dehydrogenase: Spea_1476.
8) Sirohydrochlorin <=> Siroheme. Reaction R02864. No gene is listed for this step.

Pantothenate biosynthesis, valine/L-aspartate => pantothenate (module M00119, partly present)
1) L-Valine <=> 3-Methyl-2-oxobutanoic acid. Reaction R01214 (Spea_0327, Spea_0347), as in step 5 of module M00019.
2) 3-Methyl-2-oxobutanoic acid <=> 2-Dehydropantoate. 5,10-Methylenetetrahydrofolate + 3-Methyl-2-oxobutanoic acid + H2O <=> Tetrahydrofolate + 2-Dehydropantoate (R01226, EC 2.1.2.11). Catalysed by 3-methyl-2-oxobutanoate hydroxymethyltransferase: Spea_0694.
3) 2-Dehydropantoate <=> (R)-Pantoate. (R)-Pantoate + NADP+ <=> 2-Dehydropantoate + NADPH + H+ (R02472, EC 1.1.1.169). Catalysed by 2-dehydropantoate 2-reductase: Spea_3116.
4) New starting compound: L-Aspartate <=> beta-Alanine. L-Aspartate <=> beta-Alanine + CO2 (R00489, EC 4.1.1.11, 4.1.1.15). Catalysed by glutamate decarboxylase: Spea_2953; aspartate 1-decarboxylase: Spea_2715.
5) (R)-Pantoate + beta-Alanine <=> Pantothenate. ATP + (R)-Pantoate + beta-Alanine <=> AMP + Diphosphate + Pantothenate (R02473, EC 6.3.2.1). Catalysed by pantoate--beta-alanine ligase: Spea_0693.

Ornithine-ammonia cycle (module M00978, partly present)
1) Ammonia <=> L-Glutamine. ATP + L-Glutamate + Ammonia <=> ADP + Orthophosphate + L-Glutamine (R00253, EC 6.3.1.2). Catalysed by glutamine synthetase: Spea_0945, Spea_3916.
2) L-Glutamine <=> Carbamoyl phosphate. 2 ATP + L-Glutamine + HCO3- + H2O <=> 2 ADP + Orthophosphate + L-Glutamate + Carbamoyl phosphate (R00575, EC 6.3.5.5). Catalysed by carbamoyl-phosphate synthase large subunit: Spea_3074; carbamoyl-phosphate synthase small subunit: Spea_3075.
3) Carbamoyl phosphate <=> L-Citrulline. Carbamoyl phosphate + L-Ornithine <=> Orthophosphate + L-Citrulline (R01398, EC 2.1.3.3). Catalysed by ornithine carbamoyltransferase: Spea_0229.
4) L-Citrulline <=> N-(L-Arginino)succinate. ATP + L-Citrulline + L-Aspartate <=> AMP + Diphosphate + N-(L-Arginino)succinate (R01954, EC 6.3.4.5). Catalysed by argininosuccinate synthase: Spea_0230.
5) N-(L-Arginino)succinate <=> L-Arginine. N-(L-Arginino)succinate <=> Fumarate + L-Arginine (R01086, EC 4.3.2.1). Catalysed by argininosuccinate lyase: Spea_0231.
6) L-Arginine <=> CO2 + Ammonia. Reaction R13308. No gene is listed for this step.

C10-C20 isoprenoid biosynthesis, bacteria (module M00364, partly present)
1) Dimethylallyl diphosphate + Isopentenyl diphosphate <=> Geranyl diphosphate. Dimethylallyl diphosphate + Isopentenyl diphosphate <=> Diphosphate + Geranyl diphosphate (R01658, EC 2.5.1.1). Catalysed by farnesyl diphosphate synthase: Spea_2990.
2) Geranyl diphosphate + Isopentenyl diphosphate <=> trans,trans-Farnesyl diphosphate. Geranyl diphosphate + Isopentenyl diphosphate <=> Diphosphate + trans,trans-Farnesyl diphosphate (R02003, EC 2.5.1.10). Catalysed by farnesyl diphosphate synthase: Spea_2990.
3) trans,trans-Farnesyl diphosphate + Isopentenyl diphosphate <=> Geranylgeranyl diphosphate. Reaction R02061. No gene is listed for this step.

Further reactions
- 3-Oxo-OPC8-CoA <=> OPC6-CoA. OPC6-CoA + Acetyl-CoA <=> CoA + 3-Oxo-OPC8-CoA (R07891, EC 2.3.1.16). Catalysed by acetyl-CoA acyltransferase: Spea_0017, Spea_2599.
- 3-Oxo-OPC6-CoA <=> OPC4-CoA. OPC4-CoA + Acetyl-CoA <=> CoA + 3-Oxo-OPC6-CoA (R07895, EC 2.3.1.16). Catalysed by acetyl-CoA acyltransferase: Spea_0017, Spea_2599.
- 3-Oxo-OPC4-CoA <=> (+)-7-Isojasmonic acid CoA. (+)-7-Isojasmonic acid CoA + Acetyl-CoA <=> CoA + 3-Oxo-OPC4-CoA (R07899, EC 2.3.1.16). Catalysed by acetyl-CoA acyltransferase: Spea_0017, Spea_2599.
- Acetyl-CoA <=> Acetoacetyl-CoA. 2 Acetyl-CoA <=> CoA + Acetoacetyl-CoA (R00238, EC 2.3.1.16, 2.3.1.9). Catalysed by acetyl-CoA C-acetyltransferase: Spea_2151, Spea_2161, Spea_2170, Spea_2783; acetyl-CoA acyltransferase: Spea_0017, Spea_2599.
- trans-Anhydromevalonate 5-phosphate <=> Isopentenyl phosphate. trans-Anhydromevalonate 5-phosphate <=> Isopentenyl phosphate + CO2 (R12895, EC 4.1.1.126). Catalysed by flavin prenyltransferase: Spea_0687.
- D-Mannose 6-phosphate <=> D-Mannose 1-phosphate (R01818, EC 5.4.2.8). Catalysed by phosphomannomutase: Spea_2727.
- D-Mannose 1-phosphate <=> GDP-mannose. GTP + D-Mannose 1-phosphate <=> Diphosphate + GDP-mannose (R00885, EC 2.7.7.13). Catalysed by mannose-1-phosphate guanylyltransferase: Spea_0300.
- Anthraniloyl-CoA <=> 2-Methylquinolin-4-ol. Anthraniloyl-CoA + 2 Malonyl-CoA <=> 2-Methylquinolin-4-ol + 3 CO2 + 3 CoA (R12049, EC 2.3.1.-). Catalysed by acyl carrier protein: Spea_2493, Spea_3888, Spea_3889.
- Indoleglycerol phosphate <=> Indole. Indoleglycerol phosphate <=> Indole + D-Glyceraldehyde 3-phosphate (R02340, EC 4.2.1.20). Catalysed by tryptophan synthase alpha chain: Spea_1585; tryptophan synthase beta chain: Spea_1586.
- L-Methionine <=> S-Adenosyl-L-methionine. Orthophosphate + Diphosphate + S-Adenosyl-L-methionine <=> ATP + L-Methionine + H2O (R00177, EC 2.5.1.6). Catalysed by S-adenosylmethionine synthetase: Spea_0551, Spea_0787.
- L-Tryptophan <=> 7-Chloro-L-tryptophan. L-Tryptophan + FADH2 + Cl- + Oxygen + H+ <=> 7-Chloro-L-tryptophan + FAD + 2 H2O (R09570, EC 1.14.19.9). Catalysed by tryptophan 7-halogenase: Spea_1098.
- Prephenate <=> L-Arogenate. Oxaloacetate + L-Arogenate <=> L-Aspartate + Prephenate (R01731, EC 2.6.1.57). Catalysed by aromatic-amino-acid transaminase: Spea_2228.
- L-Arogenate <=> L-Phenylalanine. L-Arogenate <=> L-Phenylalanine + H2O + CO2 (R00691, EC 4.2.1.51). Catalysed by chorismate mutase / prephenate dehydratase: Spea_1059.
- L-Glutamate + L-Cysteine => gamma-L-Glutamyl-L-cysteine. ATP + L-Glutamate + L-Cysteine <=> ADP + Orthophosphate + gamma-L-Glutamyl-L-cysteine (R00894, EC 6.3.2.2). Catalysed by glutamate---cysteine ligase: Spea_1208.
- trans,trans-Farnesyl diphosphate <=> di-trans,poly-cis-Undecaprenyl diphosphate. trans,trans-Farnesyl diphosphate + 8 Isopentenyl diphosphate <=> di-trans,poly-cis-Undecaprenyl diphosphate + 8 Diphosphate (R06447, EC 2.5.1.31). Catalysed by undecaprenyl diphosphate synthase: Spea_2881.
- trans,trans-Farnesyl diphosphate <=> all-trans-Octaprenyl diphosphate. trans,trans-Farnesyl diphosphate + 5 Isopentenyl diphosphate <=> all-trans-Octaprenyl diphosphate + 5 Diphosphate (R09248, EC 2.5.1.90). Catalysed by octaprenyl-diphosphate synthase: Spea_0851.
- Acyl-carrier protein + Malonyl-CoA <=> Malonyl-[acyl-carrier protein]. Malonyl-CoA + Acyl-carrier protein <=> CoA + Malonyl-[acyl-carrier protein] (R01626, EC 2.3.1.39). Catalysed by [acyl-carrier-protein] S-malonyltransferase: Spea_2495.
- Acetyl-CoA <=> Malonyl-CoA. ATP + Acetyl-CoA + HCO3- <=> ADP + Orthophosphate + Malonyl-CoA (R00742, EC 6.4.1.2). Catalysed by acetyl-CoA carboxylase biotin carboxyl carrier protein: Spea_0533.
- Acetate <=> Acetyl-CoA. ATP + Acetate + CoA <=> AMP + Diphosphate + Acetyl-CoA (R00235, EC 6.2.1.1). Catalysed by acetyl-CoA synthetase: Spea_2558.
- Propanoyl-CoA + Acetyl-CoA <=> 2-Methylacetoacetyl-CoA. Propanoyl-CoA + Acetyl-CoA <=> CoA + 2-Methylacetoacetyl-CoA (R00927, EC 2.3.1.16). Catalysed by acetyl-CoA acyltransferase: Spea_0017, Spea_2599.
- cis-beta-D-Glucosyl-2-hydroxycinnamate <=> cis-2-Hydroxycinnamate. cis-beta-D-Glucosyl-2-hydroxycinnamate + H2O <=> cis-2-Hydroxycinnamate + D-Glucose (R04998, EC 3.2.1.21). Catalysed by beta-glucosidase: Spea_1439.
- Acetaldehyde <=> Acetate. Acetaldehyde + NADP+ + H2O <=> Acetate + NADPH + H+ (R00711, EC 1.2.1.-). Catalysed by aldehyde dehydrogenase: Spea_3942.
- Malonyl-CoA <=> Dodecanoyl-[acyl-carrier protein]. Malonyl-CoA + Acetyl-CoA <=> Dodecanoyl-[acyl-carrier protein] (R11671). Catalysed by 3-oxoacyl-[acyl-carrier protein] reductase: Spea_2148, Spea_2168, Spea_2494, Spea_2777, Spea_3902; [acyl-carrier-protein] S-malonyltransferase: Spea_2495.
- L-Aspartate <=> Oxaloacetate. L-Aspartate + 2-Oxoglutarate <=> Oxaloacetate + L-Glutamate (R00355, EC 2.6.1.1). Catalysed by aspartate aminotransferase: Spea_2070.
- Oxaloacetate <=> Phosphoenolpyruvate. ATP + Oxaloacetate <=> ADP + Phosphoenolpyruvate + CO2 (R00341, EC 4.1.1.49). Catalysed by phosphoenolpyruvate carboxykinase (ATP): Spea_0140.
- Pyruvate <=> Phosphoenolpyruvate. ATP + Pyruvate + H2O <=> AMP + Phosphoenolpyruvate + Orthophosphate (R00199, EC 2.7.9.2). Catalysed by pyruvate, water dikinase: Spea_2549.
- Pyruvate <=> Phosphoenolpyruvate. ATP + Pyruvate <=> ADP + Phosphoenolpyruvate (R00200, EC 2.7.1.40). Catalysed by pyruvate kinase: Spea_2337.
- Pyruvate <=> Acetyl-CoA. Pyruvate + CoA + NAD+ <=> Acetyl-CoA + CO2 + NADH + H+ (R00209, EC 1.2.1.104). Catalysed by pyruvate dehydrogenase E1 component: Spea_0419; dihydrolipoyl dehydrogenase: Spea_0421; pyruvate dehydrogenase E2 component (dihydrolipoyllysine-residue acetyltransferase): Spea_0420.
- 4-Coumarate <=> 4-Hydroxystyrene. 4-Coumarate <=> 4-Hydroxystyrene + CO2 (R02952, EC 4.1.1.102). Catalysed by flavin prenyltransferase: Spea_0687.
- L-Tyrosine <=> 3-(4-Hydroxyphenyl)pyruvate. L-Tyrosine + 2-Oxoglutarate <=> 3-(4-Hydroxyphenyl)pyruvate + L-Glutamate (R00734, EC 2.6.1.1, 2.6.1.57, 2.6.1.9). Catalysed by aspartate aminotransferase: Spea_2070; histidinol-phosphate aminotransferase: Spea_2458, Spea_3654; aromatic-amino-acid transaminase: Spea_2228.
- Dimethylallyl diphosphate <=> tRNA containing 6-isopentenyladenosine. Dimethylallyl diphosphate + tRNA adenine <=> Diphosphate + tRNA containing 6-isopentenyladenosine (R01122, EC 2.5.1.75). Catalysed by tRNA dimethylallyltransferase: Spea_3541.
- Dimethylallyl diphosphate <=> 1-Hydroxy-2-methyl-2-butenyl 4-diphosphate. Dimethylallyl diphosphate + 2 Oxidized ferredoxin + H2O <=> 1-Hydroxy-2-methyl-2-butenyl 4-diphosphate + 2 Reduced ferredoxin + 2 H+ (R08210, EC 1.17.7.4). Catalysed by 4-hydroxy-3-methylbut-2-en-1-yl diphosphate reductase: Spea_1086.
- Diacetyl <=> (S)-Acetoin. Diacetyl + NADH + H+ <=> (S)-Acetoin + NAD+ (R09078, EC 1.1.1.304). Catalysed by meso-butanediol dehydrogenase / (S,S)-butanediol dehydrogenase / diacetyl reductase: Spea_2131.
- L-Valine <=> 3-Methyl-2-oxobutanoic acid. L-Valine + Pyruvate <=> 3-Methyl-2-oxobutanoic acid + L-Alanine (R01215, EC 2.6.1.66). Catalysed by valine--pyruvate aminotransferase: Spea_2635; alanine-synthesizing transaminase: Spea_2048.
- L-Valine <=> 3-Methyl-2-oxobutanoic acid. L-Valine + H2O + NAD+ <=> 3-Methyl-2-oxobutanoic acid + Ammonia + NADH + H+ (R01434, EC 1.4.1.9). Catalysed by leucine dehydrogenase: Spea_2543.
- L-Isoleucine <=> (S)-3-Methyl-2-oxopentanoic acid. L-Isoleucine + NAD+ + H2O <=> (S)-3-Methyl-2-oxopentanoic acid + Ammonia + NADH + H+ (R02196, EC 1.4.1.9). Catalysed by leucine dehydrogenase: Spea_2543.
- 2-Oxoglutarate <=> Succinyl-CoA. 2-Oxoglutarate + CoA + NAD+ <=> Succinyl-CoA + CO2 + NADH + H+ (R08549, EC 1.2.1.105). Catalysed by 2-oxoglutarate dehydrogenase E1 component: Spea_1788; dihydrolipoyl dehydrogenase: Spea_0421; 2-oxoglutarate dehydrogenase E2 component (dihydrolipoamide succinyltransferase): Spea_1789.
- L-Glutamate <=> 2-Oxoglutarate. 2 L-Glutamate + NADP+ <=> L-Glutamine + 2-Oxoglutarate + NADPH + H+ (R00114, EC 1.4.1.13). Catalysed by glutamate synthase (NADPH) large chain: Spea_1013; glutamate synthase (NADPH) small chain: Spea_1012.
- L-Glutamate <=> L-Glutamyl 5-phosphate. ATP + L-Glutamate <=> ADP + L-Glutamyl 5-phosphate (R00239, EC 2.7.2.11). Catalysed by glutamate 5-kinase: Spea_3085.
- L-Glutamate <=> N-Acetyl-L-glutamate. Acetyl-CoA + L-Glutamate <=> CoA + N-Acetyl-L-glutamate (R00259, EC 2.3.1.1). Catalysed by amino-acid N-acetyltransferase: Spea_3834.
- N-Acetyl-L-glutamate <=> N-Acetyl-L-glutamate 5-phosphate. ATP + N-Acetyl-L-glutamate <=> ADP + N-Acetyl-L-glutamate 5-phosphate (R02649, EC 2.7.2.8). Catalysed by acetylglutamate kinase: Spea_0228.
- Uroporphyrinogen I <=> Coproporphyrinogen I. Uroporphyrinogen I <=> Coproporphyrinogen I + 4 CO2 (R04972, EC 4.1.1.37). Catalysed by uroporphyrinogen decarboxylase: Spea_0427.
- Heme <=> Heme O. Heme + H2O + trans,trans-Farnesyl diphosphate <=> Heme O + Diphosphate (R07411, EC 2.5.1.141). Catalysed by heme o synthase: Spea_4006.
- Heme O <=> Heme A. Heme O + H2O + 2 Acceptor <=> Heme A + 2 Reduced acceptor (R07412, EC 1.17.99.9). Catalysed by heme a synthase: Spea_4005.
- Heme <=> Biliverdin-IX-delta. Heme + 3 Reduced acceptor + 3 Oxygen <=> Biliverdin-IX-delta + CO + Fe2+ + 3 Acceptor + 3 H2O (R11816, EC 1.14.99.58). Catalysed by heme oxygenase (biliverdin-IX-beta and delta-forming): Spea_3325.
- 3-Phospho-D-glycerate <=> 3-Phospho-D-glyceroyl phosphate. ATP + 3-Phospho-D-glycerate <=> ADP + 3-Phospho-D-glyceroyl phosphate (R01512, EC 2.7.2.3). Catalysed by phosphoglycerate kinase: Spea_0790.
- 3-Phospho-D-glycerate <=> 3-Phosphonooxypyruvate. 3-Phospho-D-glycerate + NAD+ <=> 3-Phosphonooxypyruvate + NADH + H+ (R01513, EC 1.1.1.95). Catalysed by D-3-phosphoglycerate dehydrogenase / 2-oxoglutarate reductase: Spea_0631.
- L-Serine <=> Pyruvate. L-Serine <=> Pyruvate + Ammonia (R00220, EC 4.3.1.17, 4.3.1.19). Catalysed by L-serine dehydratase: Spea_0772, Spea_1538; threonine dehydratase: Spea_0349.
- L-Serine <=> O-Phospho-L-serine. O-Phospho-L-serine + H2O <=> L-Serine + Orthophosphate (R00582, EC 3.1.3.3). Catalysed by phosphoserine phosphatase: Spea_3043.
- O-Phospho-L-serine <=> 3-Phosphonooxypyruvate. O-Phospho-L-serine + 2-Oxoglutarate <=> 3-Phosphonooxypyruvate + L-Glutamate (R04173, EC 2.6.1.52). Catalysed by phosphoserine aminotransferase: Spea_2069.
- L-Cystathionine <=> L-Homocysteine. L-Cystathionine + H2O <=> L-Homocysteine + Ammonia + Pyruvate (R01286, EC 4.4.1.13). Catalysed by cysteine-S-conjugate beta-lyase: Spea_2520.
- L-Homocysteine <=> L-Methionine. 5-Methyltetrahydrofolate + L-Homocysteine <=> Tetrahydrofolate + L-Methionine (R00946, EC 2.1.1.13). Catalysed by 5-methyltetrahydrofolate--homocysteine methyltransferase: Spea_3384.
- 2-(2'-Methylthio)ethylmalic acid <=> 3-(2'-Methylthio)ethylmalic acid (R08620, EC 4.2.1.170). Catalysed by 3-isopropylmalate/(R)-2-methylmalate dehydratase large subunit: Spea_3826.
- 2-Oxo-5-methylthiopentanoic acid <=> Homomethionine. 2-Oxo-5-methylthiopentanoic acid + L-Amino acid <=> Homomethionine + 2-Oxo acid (R08622, EC 2.6.1.-). Catalysed by branched-chain amino acid aminotransferase: Spea_0327, Spea_0347.
- L-Homocysteine <=> L-Methionine. 5-Methyltetrahydropteroyltri-L-glutamate + L-Homocysteine <=> Tetrahydropteroyltri-L-glutamate + L-Methionine (R04405, EC 2.1.1.14). Catalysed by 5-methyltetrahydropteroyltriglutamate--homocysteine methyltransferase: Spea_3202.
- D-Glycerate <=> 2-Phospho-D-glycerate. D-Glycerate + ATP <=> 2-Phospho-D-glycerate + ADP (R08572, EC 2.7.1.165). Catalysed by glycerate 2-kinase: Spea_2714.
- 2-Phospho-D-glycerate <=> Phosphoenolpyruvate. 2-Phospho-D-glycerate <=> Phosphoenolpyruvate + H2O (R00658, EC 4.2.1.11). Catalysed by enolase 1/2/3: Spea_1185.
- 2-Phospho-D-glycerate <=> 3-Phospho-D-glycerate (R01518, EC 5.4.2.12). Catalysed by 2,3-bisphosphoglycerate-independent phosphoglycerate mutase: Spea_4217.
- Ammonia <=> L-Glutamine. L-Glutamine + H2O <=> L-Glutamate + Ammonia (R00256, EC 3.5.1.2, 6.3.5.5). Catalysed by glutaminase: Spea_1111; carbamoyl-phosphate synthase large subunit: Spea_3074; carbamoyl-phosphate synthase small subunit: Spea_3075.
- L-Proline <=> (S)-1-Pyrroline-5-carboxylate. L-Proline + NAD+ <=> (S)-1-Pyrroline-5-carboxylate + NADH + H+ (R01248, EC 1.5.1.2). Catalysed by pyrroline-5-carboxylate reductase: Spea_1126.
- L-Proline <=> (S)-1-Pyrroline-5-carboxylate. L-Proline + NADP+ <=> (S)-1-Pyrroline-5-carboxylate + NADPH + H+ (R01251, EC 1.5.1.2). Catalysed by pyrroline-5-carboxylate reductase: Spea_1126.
- L-Proline <=> (S)-1-Pyrroline-5-carboxylate. L-Proline + Quinone <=> (S)-1-Pyrroline-5-carboxylate + Hydroquinone (R01253, EC 1.5.5.2). Catalysed by RHH-type transcriptional regulator, proline utilization regulon repressor / proline dehydrogenase / delta 1-pyrroline-5-carboxylate dehydrogenase: Spea_3490.
- ATP + Glycerol <=> ADP + sn-Glycerol 3-phosphate (R00847, EC 2.7.1.30). Catalysed by glycerol kinase: Spea_3822.
- Links Triacylglycerol and 1,2-Diacyl-sn-glycerol. Triacylglycerol + H2O <=> 1,2-Diacyl-sn-glycerol + Fatty acid (R02250, EC 3.1.1.3). Catalysed by triacylglycerol lipase: Spea_3632.
- CDP-diacylglycerol <=> Phosphatidylserine. CDP-diacylglycerol + L-Serine <=> CMP + Phosphatidylserine (R01800, EC 2.7.8.8). Catalysed by CDP-diacylglycerol---serine O-phosphatidyltransferase: Spea_2085.
- Phosphatidylserine <=> Phosphatidylethanolamine. Phosphatidylserine <=> Phosphatidylethanolamine + CO2 (R02055, EC 4.1.1.65). Catalysed by phosphatidylserine decarboxylase: Spea_3549.
- Phosphatidate <=> CDP-diacylglycerol. CTP + Phosphatidate <=> Diphosphate + CDP-diacylglycerol (R01799, EC 2.7.7.41). Catalysed by phosphatidate cytidylyltransferase: Spea_2880.
- Phosphatidate <=> 1-Acyl-sn-glycerol 3-phosphate. Phosphatidate + CoA <=> 1-Acyl-sn-glycerol 3-phosphate + Acyl-CoA (R02241, EC 2.3.1.51). Catalysed by 1-acyl-sn-glycerol-3-phosphate acyltransferase: Spea_3713.
